A KEGG organism pathway
Organism: Mycolicibacterium smegmatis MC2 155 (Prokaryotes > Bacteria > Actinomycetota > Mycolicibacterium) (part 9 of 10)
Derived from the reference map by orthology, which does not show that the pathway is active here.

Further reactions
Pimeloyl-CoA <=> 6-Carboxyhex-2-enoyl-CoA. Pimeloyl-CoA + NAD+ <=> 6-Carboxyhex-2-enoyl-CoA + NADH + H+ (R05311, EC 1.3.1.62). Catalysed by pimeloyl-CoA dehydrogenase large subunit: MSMEI_6339; pimeloyl-CoA dehydrogenase small subunit: MSMEI_2137.
3-Hydroxypimeloyl-CoA <=> 3-Oxopimeloyl-CoA. 3-Hydroxypimeloyl-CoA + NAD+ <=> 3-Oxopimeloyl-CoA + NADH + H+ (R05305, EC 1.1.1.35). Catalysed by 3-hydroxyacyl-CoA dehydrogenase / enoyl-CoA hydratase / 3-hydroxybutyryl-CoA epimerase: fadB.
3-Oxopimeloyl-CoA <=> Glutaryl-CoA. 3-Oxopimeloyl-CoA + CoA <=> Glutaryl-CoA + Acetyl-CoA (R05586, EC 2.3.1.16). Catalysed by acetyl-CoA acyltransferase: fadA6, MSMEI_4709, MSMEI_5064, fadA5.
Biotin <=> Biotinyl-5'-AMP. ATP + Biotin <=> Diphosphate + Biotinyl-5'-AMP (R01074, EC 6.3.4.15). Catalysed by BirA family transcriptional regulator, biotin operon repressor / biotin---[acetyl-CoA-carboxylase] ligase: birA (MSMEI_1779).
Biotinyl-5'-AMP <=> Holo-[carboxylase]. Biotinyl-5'-AMP + Apo-[carboxylase] <=> AMP + Holo-[carboxylase] (R05145, EC 6.3.4.15). Catalysed by BirA family transcriptional regulator, biotin operon repressor / biotin---[acetyl-CoA-carboxylase] ligase: birA.
(S)-Allantoin <=> (R)(-)-Allantoin (R03925, EC 5.1.99.3). Catalysed by allantoin racemase: MSMEI_5577.
Urea <=> Urea-1-carboxylate. ATP + Urea + HCO3- <=> ADP + Orthophosphate + Urea-1-carboxylate (R00774, EC 6.3.4.6). Catalysed by urea/guanidine carboxylase: MSMEI_2134.
Urea-1-carboxylate <=> CO2. Urea-1-carboxylate + H2O <=> 2 CO2 + 2 Ammonia (R00005, EC 3.5.1.54). Catalysed by allophanate hydrolase: MSMEI_2135.
Urea <=> HCO3-. Urea + 2 H2O <=> HCO3- + 2 Ammonia (R13420, EC 3.5.1.5). Catalysed by urease subunit alpha: MSMEI_1062, ureC (MSMEI_3540); urease subunit beta: ureB (MSMEI_3541); urease subunit gamma: ureA (MSMEI_3542); urease subunit gamma/beta: MSMEI_1061.
HCO3- <=> CO2. HCO3- + H+ <=> CO2 + H2O (R10092, EC 4.2.1.1). Catalysed by carbonic anhydrase: MSMEI_4858, cynT (MSMEI_5922).
ADP-glucose <=> alpha-Maltose 1-phosphate. ADP-glucose + D-Glucose 1-phosphate <=> ADP + alpha-Maltose 1-phosphate (R11530, EC 2.4.1.342). Catalysed by alpha-maltose-1-phosphate synthase: glgA (MSMEI_4954).
alpha-Maltose 1-phosphate <=> Amylose. alpha-Maltose 1-phosphate + Amylose(n) <=> Orthophosphate + Amylose(n+2) (R09994, EC 2.4.99.16). Catalysed by starch synthase (maltosyl-transferring): MSMEI_4789.
Starch <=> Dextrin. Starch <=> Dextrin + Maltose (R02112, EC 3.2.1.1, 3.2.1.133). Catalysed by cyclomaltodextrinase / maltogenic alpha-amylase / neopullulanase: MSMEI_3494; maltose alpha-D-glucosyltransferase / alpha-amylase: treS (MSMEI_6343).
Cyclomaltodextrin <=> Maltodextrin. Cyclomaltodextrin + H2O <=> Maltodextrin (R03122, EC 3.2.1.54). Catalysed by cyclomaltodextrinase / maltogenic alpha-amylase / neopullulanase: MSMEI_3494.
Maltodextrin <=> Maltose. Maltodextrin + H2O <=> Maltose (R11262, EC 3.2.1.1, 3.2.1.133). Catalysed by cyclomaltodextrinase / maltogenic alpha-amylase / neopullulanase: MSMEI_3494; maltose alpha-D-glucosyltransferase / alpha-amylase: treS.
Maltose <=> D-Glucose. Maltose + H2O <=> 2 D-Glucose (R00028, EC 3.2.1.20). Catalysed by alpha-glucosidase: MSMEI_4579.
Maltose <=> alpha,alpha-Trehalose (R01557, EC 5.4.99.16). Catalysed by maltose alpha-D-glucosyltransferase / alpha-amylase: treS.
Maltose <=> D-Glucose. Amylose + n D-Glucose <=> n Maltose (R05196, EC 2.4.1.25). Catalysed by 4-alpha-glucanotransferase: MSMEI_3586.
Maltose <=> alpha-Maltose 1-phosphate. ATP + Maltose <=> ADP + alpha-Maltose 1-phosphate (R09945, EC 2.7.1.175). Catalysed by maltokinase: MSMEI_5186, pep2 (MSMEI_6342).
4a-Hydroxytetrahydrobiopterin <=> Dihydrobiopterin. 4a-Hydroxytetrahydrobiopterin <=> Dihydrobiopterin + H2O (R04734, EC 4.2.1.96). Catalysed by 4a-hydroxytetrahydrobiopterin dehydratase: MSMEI_2558, MSMEI_5017.
Tetrahydrobiopterin <=> 7,8-Dihydrobiopterin. Tetrahydrobiopterin + NADP+ <=> 7,8-Dihydrobiopterin + NADPH + H+ (R11765, EC 1.5.1.3). Catalysed by dihydrofolate reductase: folA.
Naringenin <=> Naringenin 7-O-beta-D-glucoside. Naringenin 7-O-beta-D-glucoside + H2O <=> Naringenin + beta-D-Glucose (R13081, EC 3.2.1.21). Catalysed by beta-glucosidase: MSMEI_2496; beta-glucosidase: MSMEI_5010.
Tyramine <=> 4-Hydroxyphenylacetaldehyde. Tyramine + H2O + Oxygen <=> 4-Hydroxyphenylacetaldehyde + Ammonia + Hydrogen peroxide (R02382, EC 1.4.3.21, 1.4.3.4). Catalysed by monoamine oxidase: aofH; primary-amine oxidase: MSMEI_2467, MSMEI_3757.
Trehalose dimycolate <=> Mycolic acid. Trehalose dimycolate + H2O <=> Mycolic acid + Trehalose monomycolate (R13279). Catalysed by trehalose dimycolate hydrolase: cut4 (MSMEI_1493); trehalose dimycolate hydrolase: cut3 (MSMEI_2048).
1,3-Diaminopropane <=> 3-Aminopropanal. 1,3-Diaminopropane + Oxygen + H2O <=> 3-Aminopropanal + Ammonia + Hydrogen peroxide (R03139, EC 1.4.3.21). Catalysed by primary-amine oxidase: MSMEI_2467, MSMEI_3757.
Ectoine <=> 5-Hydroxyectoine. Ectoine + 2-Oxoglutarate + Oxygen <=> 5-Hydroxyectoine + Succinate + CO2 (R08050, EC 1.14.11.55). Catalysed by ectoine hydroxylase: MSMEI_3808.
(S)-4-Hydroxymandelonitrile <=> Dhurrin. Dhurrin + H2O <=> (S)-4-Hydroxymandelonitrile + beta-D-Glucose (R10035, EC 3.2.1.21). Catalysed by beta-glucosidase: MSMEI_2496; beta-glucosidase: MSMEI_5010.
Galactosylceramide <=> Sulfatide. Sulfatide + H2O <=> Galactosylceramide + Sulfate (R04856, EC 3.1.6.1). Catalysed by arylsulfatase: MSMEI_1194.
Reduced FMN <=> FMN. Reduced FMN + NADP+ <=> FMN + NADPH + H+ (R05706, EC 1.5.1.38). Catalysed by FMN reductase: MSMEI_2731.
Reduced FMN <=> Dimethylbenzimidazole. Reduced FMN + Oxygen <=> Dimethylbenzimidazole + D-Erythrose 4-phosphate + H2O (R09083, EC 1.13.11.79). Catalysed by 5,6-dimethylbenzimidazole synthase: bluB (MSMEI_5893).
L-Ribulose 5-phosphate <=> L-Ribulose. ATP + L-Ribulose <=> ADP + L-Ribulose 5-phosphate (R02439, EC 2.7.1.16). Catalysed by L-ribulokinase: MSMEI_1673.
Formaldehyde <=> Formate. 2 Formaldehyde + H2O <=> Formate + Methanol (R00614, EC 1.2.98.1). Catalysed by formaldehyde dismutase / methanol dehydrogenase: MSMEI_6081.
S-(Hydroxymethyl)glutathione <=> S-Formylglutathione. S-(Hydroxymethyl)glutathione + NAD+ <=> S-Formylglutathione + NADH + H+ (R06983, EC 1.1.1.284). Catalysed by S-(hydroxymethyl)glutathione dehydrogenase / alcohol dehydrogenase: adhB.
Methylamine <=> N-Methyl-L-glutamate. Methylamine + L-Glutamate <=> Ammonia + N-Methyl-L-glutamate (R01586, EC 2.1.1.21). Catalysed by methylamine---glutamate N-methyltransferase subunit A: MSMEI_6099; methylamine---glutamate N-methyltransferase subunit B: MSMEI_6100; methylamine---glutamate N-methyltransferase subunit C: MSMEI_5443, MSMEI_6101.
D-Galacturonate <=> D-Galactaro-1,5-lactone. D-Galacturonate + NAD+ <=> D-Galactaro-1,5-lactone + NADH + H+ (R10841, EC 1.1.1.203). Catalysed by uronate dehydrogenase: MSMEI_6660.
Molybdoenzyme molybdenum cofactor <=> Guanylyl molybdenum cofactor. Molybdoenzyme molybdenum cofactor + GTP <=> Guanylyl molybdenum cofactor + Diphosphate (R11581, EC 2.7.7.77). Catalysed by molybdenum cofactor guanylyltransferase: MSMEI_4526.
Dopamine <=> 3,4-Dihydroxyphenylacetaldehyde. Dopamine + H2O + Oxygen <=> 3,4-Dihydroxyphenylacetaldehyde + Ammonia + Hydrogen peroxide (R04300, EC 1.4.3.21, 1.4.3.4). Catalysed by monoamine oxidase: aofH; primary-amine oxidase: MSMEI_2467, MSMEI_3757.
3-Methoxytyramine <=> 3-Methoxy-4-hydroxyphenylacetaldehyde. 3-Methoxytyramine + H2O + Oxygen <=> 3-Methoxy-4-hydroxyphenylacetaldehyde + Hydrogen peroxide + Ammonia (R04890, EC 1.4.3.4). Catalysed by monoamine oxidase: aofH.
5-Oxoproline <=> L-Glutamate. ATP + 5-Oxoproline + 2 H2O <=> ADP + Orthophosphate + L-Glutamate (R00251, EC 3.5.2.9). Catalysed by 5-oxoprolinase (ATP-hydrolysing) subunit A: MSMEI_3322, MSMEI_5894.
Propanoate <=> Propanoyl-CoA. ATP + Propanoate + CoA <=> ADP + Orthophosphate + Propanoyl-CoA (R00920, EC 6.2.1.13). Catalysed by acetate---CoA ligase (ADP-forming): MSMEI_0648.
Propanoate <=> Propanoyl-CoA. ATP + Propanoate + CoA <=> AMP + Diphosphate + Propanoyl-CoA (R00925, EC 6.2.1.1, 6.2.1.17). Catalysed by acetyl-CoA synthetase: MSMEI_0700, MSMEI_3893, MSMEI_5500, acsA; propionyl-CoA synthetase: MSMEI_5255.
Propanoate <=> Propanoyl-CoA. Acetyl-CoA + Propanoate <=> Acetate + Propanoyl-CoA (R00928, EC 2.8.3.1). Catalysed by propionate CoA-transferase: MSMEI_4070.
Propanoate <=> Propanoyl phosphate. ATP + Propanoate <=> ADP + Propanoyl phosphate (R01353, EC 2.7.2.1). Catalysed by acetate kinase: ackA.
D-Galactosamine 6-phosphate <=> D-Tagatose 6-phosphate. D-Galactosamine 6-phosphate + H2O <=> D-Tagatose 6-phosphate + Ammonia (R08365, EC 3.5.99.-). Catalysed by D-galactosamine 6-phosphate deaminase/isomerase: MSMEI_0498.
D-Tagatose 6-phosphate <=> D-Tagatose 1,6-bisphosphate. D-Tagatose 6-phosphate + ATP <=> D-Tagatose 1,6-bisphosphate + ADP (R03236, EC 2.7.1.11). Catalysed by 6-phosphofructokinase 2: pfkB; ATP-dependent phosphofructokinase / diphosphate-dependent phosphofructokinase: pfkA.
D-Tagatose 1,6-bisphosphate <=> D-Glyceraldehyde 3-phosphate. D-Tagatose 1,6-bisphosphate <=> Glycerone phosphate + D-Glyceraldehyde 3-phosphate (R01069, EC 4.1.2.40). Catalysed by tagatose 1,6-diphosphate aldolase GatY/KbaY: MSMEI_0877; D-tagatose-1,6-bisphosphate aldolase subunit GatZ/KbaZ: MSMEI_0497.
D-Tagatose 6-phosphate <=> D-Tagatose 1,6-bisphosphate. CTP + D-Tagatose 6-phosphate <=> CDP + D-Tagatose 1,6-bisphosphate (R03237, EC 2.7.1.11). Catalysed by 6-phosphofructokinase 2: pfkB.
D-Tagatose 6-phosphate <=> D-Tagatose 1,6-bisphosphate. UTP + D-Tagatose 6-phosphate <=> UDP + D-Tagatose 1,6-bisphosphate (R03238, EC 2.7.1.11). Catalysed by 6-phosphofructokinase 2: pfkB.
D-Tagatose 6-phosphate <=> D-Tagatose 1,6-bisphosphate. ITP + D-Tagatose 6-phosphate <=> IDP + D-Tagatose 1,6-bisphosphate (R03239, EC 2.7.1.11). Catalysed by 6-phosphofructokinase 2: pfkB.
myo-Inositol 4-phosphate <=> myo-Inositol. myo-Inositol 4-phosphate + H2O <=> myo-Inositol + Orthophosphate (R01186, EC 3.1.3.25). Catalysed by myo-inositol-1(or 4)-monophosphatase: suhB, impA.
Glycerone <=> Glycerone phosphate. Phosphoenolpyruvate + Glycerone <=> Pyruvate + Glycerone phosphate (R01012, EC 2.7.1.121). Catalysed by phosphoenolpyruvate---glycerone phosphotransferase subunit DhaK: MSMEI_2075; phosphoenolpyruvate---glycerone phosphotransferase subunit DhaL: MSMEI_2074.
Agmatine <=> N-Carbamoylputrescine. Agmatine + H2O <=> N-Carbamoylputrescine + Ammonia (R01416, EC 3.5.3.12). Catalysed by agmatine deiminase: MSMEI_0432.
N-Carbamoylputrescine <=> Putrescine. N-Carbamoylputrescine + H2O <=> Putrescine + CO2 + Ammonia (R01152, EC 3.5.1.53). Catalysed by N-carbamoylputrescine amidase: MSMEI_0431.
4-Aminobutyraldehyde <=> 4-Aminobutanoate. 4-Aminobutyraldehyde + NADP+ + H2O <=> 4-Aminobutanoate + NADPH + H+ (R01986, EC 1.2.1.3). Catalysed by aldehyde dehydrogenase (NAD+): MSMEI_0302, MSMEI_0320, MSMEI_0442, aldA, MSMEI_2807, MSMEI_4675.
4-Aminobutyraldehyde <=> 4-Aminobutanoate. 4-Aminobutyraldehyde + NAD+ + H2O <=> 4-Aminobutanoate + NADH + H+ (R02549, EC 1.2.1.3). Catalysed by aldehyde dehydrogenase (NAD+): MSMEI_0302, MSMEI_0320, MSMEI_0442, aldA, MSMEI_2807, MSMEI_4675.
N-Methylputrescine <=> 1-Methylpyrrolinium. N-Methylputrescine + Oxygen + H+ <=> 1-Methylpyrrolinium + Hydrogen peroxide + Ammonia (R04027, EC 1.4.3.21). Catalysed by primary-amine oxidase: MSMEI_2467, MSMEI_3757.
L-Noradrenaline <=> 3,4-Dihydroxymandelaldehyde. L-Noradrenaline + H2O + Oxygen <=> 3,4-Dihydroxymandelaldehyde + Ammonia + Hydrogen peroxide (R02532, EC 1.4.3.4). Catalysed by monoamine oxidase: aofH.
3,4-Dihydroxymandelaldehyde <=> L-Adrenaline. L-Adrenaline + H2O + Oxygen <=> 3,4-Dihydroxymandelaldehyde + Methylamine + Hydrogen peroxide (R02919, EC 1.4.3.4). Catalysed by monoamine oxidase: aofH.
L-Metanephrine <=> 3-Methoxy-4-hydroxyphenylglycolaldehyde. L-Metanephrine + H2O + Oxygen <=> 3-Methoxy-4-hydroxyphenylglycolaldehyde + Hydrogen peroxide + Methylamine (R04894, EC 1.4.3.4). Catalysed by monoamine oxidase: aofH.
3,4-Dihydroxymandelaldehyde <=> 3,4-Dihydroxyphenylethyleneglycol. 3,4-Dihydroxyphenylethyleneglycol + NAD+ <=> 3,4-Dihydroxymandelaldehyde + NADH + H+ (R04880, EC 1.1.1.1). Catalysed by alcohol dehydrogenase: MSMEI_6652; S-(hydroxymethyl)glutathione dehydrogenase / alcohol dehydrogenase: adhB; acetaldehyde dehydrogenase / alcohol dehydrogenase: MSMEI_0269; alcohol dehydrogenase, propanol-preferring: MSMEI_2001, adhA, MSMEI_3826, MSMEI_6651.
L-Normetanephrine <=> 3-Methoxy-4-hydroxyphenylglycolaldehyde. L-Normetanephrine + H2O + Oxygen <=> 3-Methoxy-4-hydroxyphenylglycolaldehyde + Ammonia + Hydrogen peroxide (R04893, EC 1.4.3.4). Catalysed by monoamine oxidase: aofH.
Creatinine <=> Creatine. Creatinine + H2O <=> Creatine (R01884, EC 3.5.2.10). Catalysed by creatinine amidohydrolase: MSMEI_6688.
Creatinine <=> N-Methylhydantoin. Creatinine + H2O <=> N-Methylhydantoin + Ammonia (R02922, EC 3.5.4.21). Catalysed by cytosine/creatinine deaminase: MSMEI_4569.
N-Methylhydantoin <=> N-Carbamoylsarcosine. ATP + N-Methylhydantoin + 2 H2O <=> ADP + Orthophosphate + N-Carbamoylsarcosine (R03187, EC 3.5.2.14). Catalysed by N-methylhydantoinase A: MSMEI_3879; N-methylhydantoinase B: MSMEI_3878.
L-Glutamate 5-semialdehyde <=> L-Glutamate. L-Glutamate 5-semialdehyde + NAD+ + H2O <=> L-Glutamate + NADH + H+ (R00245, EC 1.2.1.88). Catalysed by 1-pyrroline-5-carboxylate dehydrogenase: rocA.
3'-Phosphoadenylyl sulfate <=> Adenylyl sulfate. 3'-Phosphoadenylyl sulfate + H2O <=> Adenylyl sulfate + Orthophosphate (R00508, EC 3.1.3.7). Catalysed by 3'(2'), 5'-bisphosphate nucleotidase: cysQ (MSMEI_4092), MSMEI_4850; bifunctional oligoribonuclease and PAP phosphatase NrnA: MSMEI_2567.
Parapyruvate <=> Pyruvate. Parapyruvate <=> 2 Pyruvate (R00008, EC 4.1.3.17). Catalysed by 4-hydroxy-4-methyl-2-oxoglutarate aldolase: MSMEI_0689.
D-Galactose <=> D-Tagatose (R13545, EC 5.3.1.4). Catalysed by L-arabinose isomerase: MSMEI_1675.
UDP-L-arabinose <=> UDP-L-arabinofuranose (R09009, EC 5.4.99.9). Catalysed by UDP-galactopyranose mutase: glf.
Raffinose <=> Sucrose. Raffinose + H2O <=> D-Galactose + Sucrose (R01103, EC 3.2.1.22). Catalysed by alpha-galactosidase: MSMEI_0501.
Melibiose <=> D-Glucose. Melibiose + H2O <=> D-Galactose + D-Glucose (R01101, EC 3.2.1.22). Catalysed by alpha-galactosidase: MSMEI_0501.
D-Gal alpha 1->6D-Gal alpha 1->6D-Glucose <=> D-Galactose. D-Gal alpha 1->6D-Gal alpha 1->6D-Glucose + H2O <=> D-Galactose + Melibiose (R05549, EC 3.2.1.22). Catalysed by alpha-galactosidase: MSMEI_0501.
Raffinose <=> Stachyose. Stachyose + H2O <=> Raffinose + D-Galactose (R03634, EC 3.2.1.22). Catalysed by alpha-galactosidase: MSMEI_0501.
sn-Glycerol 3-phosphate <=> Glycerol. sn-Glycerol 3-phosphate + H2O <=> Glycerol + Orthophosphate (R00841, EC 3.1.3.21). Catalysed by glycerol-1-phosphatase: MSMEI_3664.
sn-Glycerol 3-phosphate <=> Glycerone phosphate. sn-Glycerol 3-phosphate + NAD+ <=> Glycerone phosphate + NADH + H+ (R00842, EC 1.1.1.94). Catalysed by glycerol-3-phosphate dehydrogenase (NAD(P)+): gpsA2 (MSMEI_1108), MSMEI_2333.
sn-Glycerol 3-phosphate <=> Glycerone phosphate. sn-Glycerol 3-phosphate + NADP+ <=> Glycerone phosphate + NADPH + H+ (R00844, EC 1.1.1.94). Catalysed by glycerol-3-phosphate dehydrogenase (NAD(P)+): gpsA2, MSMEI_2333.
sn-Glycerol 3-phosphate <=> Glycerol. ATP + Glycerol <=> ADP + sn-Glycerol 3-phosphate (R00847, EC 2.7.1.30). Catalysed by glycerol kinase: glpK (MSMEI_6068), glpK (MSMEI_6574), glpK (MSMEI_6577).
sn-Glycerol 3-phosphate <=> Glycerone phosphate. sn-Glycerol 3-phosphate + FAD <=> Glycerone phosphate + FADH2 (R00848, EC 1.1.5.3). Catalysed by glycerol-3-phosphate dehydrogenase: glpD2 (MSMEI_1696), glpD1 (MSMEI_4232), glpD2 (MSMEI_6578).
Acylglycerone phosphate <=> O-Alkylglycerone phosphate. Acylglycerone phosphate + Long-chain alcohol <=> O-Alkylglycerone phosphate + Long-chain acid anion (R04311, EC 2.5.1.26). Catalysed by alkyldihydroxyacetonephosphate synthase: MSMEI_4234.
1,2-Diacyl-sn-glycerol <=> Phosphatidate. ATP + 1,2-Diacyl-sn-glycerol <=> ADP + Phosphatidate (R02240, EC 2.7.1.107). Catalysed by diacylglycerol kinase (ATP): MSMEI_4235.
N-Acetyl-D-glucosamine 6-phosphate <=> D-Glucosamine 6-phosphate. N-Acetyl-D-glucosamine 6-phosphate + H2O <=> D-Glucosamine 6-phosphate + Acetate (R02059, EC 3.5.1.25). Catalysed by N-acetylglucosamine-6-phosphate deacetylase: nagA (MSMEI_2071).
N-Acetyl-D-glucosamine 6-phosphate <=> N-Acetylmuramic acid 6-phosphate. (R)-Lactate + N-Acetyl-D-glucosamine 6-phosphate <=> N-Acetylmuramic acid 6-phosphate + H2O (R08555, EC 4.2.1.126). Catalysed by N-acetylmuramic acid 6-phosphate etherase: MSMEI_0188.
1-Aminocyclopropane-1-carboxylate <=> 2-Oxobutanoate. 1-Aminocyclopropane-1-carboxylate + H2O <=> 2-Oxobutanoate + Ammonia (R00997, EC 3.5.99.7). Catalysed by 1-aminocyclopropane-1-carboxylate deaminase: MSMEI_6558.
Lactosylceramide <=> Globotriaosylceramide. H2O + Globotriaosylceramide <=> D-Galactose + Lactosylceramide (R05961, EC 3.2.1.22). Catalysed by alpha-galactosidase: MSMEI_0501.
Ethanolamine <=> Acetaldehyde. Ethanolamine <=> Acetaldehyde + Ammonia (R00749, EC 4.3.1.7). Catalysed by ethanolamine ammonia-lyase large subunit: MSMEI_1515; ethanolamine ammonia-lyase small subunit: MSMEI_1516.
CDP-diacylglycerol <=> Phosphatidylglycerophosphate. CDP-diacylglycerol + sn-Glycerol 3-phosphate <=> CMP + Phosphatidylglycerophosphate (R01801, EC 2.7.8.5). Catalysed by CDP-diacylglycerol---glycerol-3-phosphate 3-phosphatidyltransferase: pgsA3 (MSMEI_2626).
CDP-diacylglycerol + Phosphatidylglycerol <=> Cardiolipin. Phosphatidylglycerol + CDP-diacylglycerol <=> Cardiolipin + CMP (R02030, EC 2.7.8.41). Catalysed by cardiolipin synthase (CMP-forming): pgsA2 (MSMEI_3566).
D-Glucose 6-phosphate <=> D-Glucose. ATP + D-Glucose <=> ADP + D-Glucose 6-phosphate (R00299, EC 2.7.1.2). Catalysed by glucokinase: MSMEI_1324.
D-Glucose 6-phosphate <=> D-Fructose 6-phosphate (R00771, EC 5.3.1.9). Catalysed by glucose-6-phosphate isomerase: pgi.
D-Glucose 6-phosphate <=> 1D-myo-Inositol 3-phosphate (R07324, EC 5.5.1.4). Catalysed by myo-inositol-1-phosphate synthase: MSMEI_6720.
D-Ornithine <=> D-Arginine. D-Arginine + H2O <=> D-Ornithine + Urea (R02458, EC 3.5.3.10). Catalysed by guanidinobutyrase / D-arginase: MSMEI_1039, MSMEI_4270, MSMEI_4349.
Glutathione <=> Cys-Gly. Glutathione + H2O <=> Cys-Gly + L-Glutamate (R00494, EC 3.4.19.13). Catalysed by gamma-glutamyltranspeptidase / glutathione hydrolase: MSMEI_0179, MSMEI_1427, ggtB (MSMEI_2999).
Cys-Gly <=> Glycine + L-Cysteine. Cys-Gly + H2O <=> L-Cysteine + Glycine (R00899, EC 3.4.11.1, 3.4.11.2). Catalysed by leucyl aminopeptidase: MSMEI_4179; aminopeptidase N: MSMEI_4573.
Glutathione <=> (5-L-Glutamyl)-L-amino acid. Glutathione + L-Amino acid <=> Cys-Gly + (5-L-Glutamyl)-L-amino acid (R01262, EC 2.3.2.2). Catalysed by gamma-glutamyltranspeptidase / glutathione hydrolase: MSMEI_0179, MSMEI_1427, ggtB.
R-S-Glutathione <=> R-S-Cysteinylglycine. R-S-Glutathione + H2O <=> R-S-Cysteinylglycine + L-Glutamate (R03916, EC 2.3.2.2). Catalysed by gamma-glutamyltranspeptidase / glutathione hydrolase: MSMEI_0179, MSMEI_1427, ggtB.
R-S-Cysteinylglycine <=> S-Substituted L-cysteine. R-S-Cysteinylglycine + H2O <=> S-Substituted L-cysteine + Glycine (R04951, EC 3.4.11.1, 3.4.11.2). Catalysed by leucyl aminopeptidase: MSMEI_4179; aminopeptidase N: MSMEI_4573.
Glutathione disulfide <=> Glutathione. Hydrogen peroxide + 2 Glutathione <=> Glutathione disulfide + 2 H2O (R00274, EC 1.11.1.9). Catalysed by glutathione peroxidase: MSMEI_5679.
Nitroalkane <=> Nitrite. Ethylnitronate + Oxygen + Reduced FMN <=> Acetaldehyde + Nitrite + FMN + H2O (R00025, EC 1.13.12.16). Catalysed by nitronate monooxygenase: MSMEI_0325, MSMEI_1621, MSMEI_4844.
(R)-Malate <=> Pyruvate. (R)-Malate + NAD+ <=> Pyruvate + CO2 + NADH + H+ (R00215, EC 1.1.1.83). Catalysed by tartrate dehydrogenase/decarboxylase / D-malate dehydrogenase: MSMEI_1942.
4-Carboxy-4-hydroxy-2-oxoadipate <=> Oxaloacetate. 4-Carboxy-4-hydroxy-2-oxoadipate <=> Oxaloacetate + Pyruvate (R00350, EC 4.1.3.17). Catalysed by 4-hydroxy-4-methyl-2-oxoglutarate aldolase: MSMEI_0689.
4-Hydroxy-2-oxoglutarate <=> Glyoxylate. 4-Hydroxy-2-oxoglutarate <=> Pyruvate + Glyoxylate (R00470, EC 4.1.3.42). Catalysed by 2-dehydro-3-deoxyphosphogluconate aldolase / (4S)-4-hydroxy-2-oxoglutarate aldolase: MSMEI_0305, MSMEI_3700.
L-Asparagine <=> L-Aspartate. L-Asparagine + H2O <=> L-Aspartate + Ammonia (R00485, EC 3.5.1.1). Catalysed by L-asparaginase: ansA (MSMEI_3091).
Formamide <=> Ammonia. Formamide + H2O <=> Formate + Ammonia (R00524, EC 3.5.1.49). Catalysed by formamidase: MSMEI_0471, MSMEI_4264, MSMEI_5190.
Nitrile <=> Ammonia. Nitrile + 2 H2O <=> Carboxylate + Ammonia (R00540, EC 3.5.5.1). Catalysed by nitrilase: MSMEI_1088, MSMEI_4039, MSMEI_5227.
L-Asparagine <=> L-Aspartate. ATP + L-Aspartate + L-Glutamine + H2O <=> AMP + Diphosphate + L-Asparagine + L-Glutamate (R00578, EC 6.3.5.4). Catalysed by asparagine synthase (glutamine-hydrolysing): MSMEI_2532, asnB (MSMEI_4168).
ITP <=> IMP. ITP + H2O <=> IMP + Diphosphate (R00720, EC 3.6.1.66). Catalysed by XTP/dITP diphosphohydrolase: MSMEI_4773; nucleoside triphosphate diphosphatase: MSMEI_5273.
ITP <=> IDP. ATP + IDP <=> ADP + ITP (R00722, EC 2.7.4.6). Catalysed by nucleoside-diphosphate kinase: MSMEI_4510.
Ethanol <=> Acetaldehyde. Ethanol + NADP+ <=> Acetaldehyde + NADPH + H+ (R00746, EC 1.1.1.2). Catalysed by alcohol dehydrogenase (NADP+): adhC (MSMEI_1007), adhC (MSMEI_2258).
Ethanol <=> Acetaldehyde. Ethanol + NAD+ <=> Acetaldehyde + NADH + H+ (R00754, EC 1.1.1.1). Catalysed by alcohol dehydrogenase: MSMEI_6652; S-(hydroxymethyl)glutathione dehydrogenase / alcohol dehydrogenase: adhB; acetaldehyde dehydrogenase / alcohol dehydrogenase: MSMEI_0269; alcohol dehydrogenase, propanol-preferring: MSMEI_2001, adhA, MSMEI_3826, MSMEI_6651.
Mannitol <=> D-Fructose. Mannitol + NAD+ <=> D-Fructose + NADH + H+ (R00868, EC 1.1.1.67). Catalysed by mannitol 2-dehydrogenase: MSMEI_5426.
D-Sorbitol <=> D-Fructose. D-Sorbitol + NAD+ <=> D-Fructose + NADH + H+ (R00875, EC 1.1.1.14). Catalysed by L-iditol 2-dehydrogenase: MSMEI_3017, MSMEI_3521.
Dolichyl phosphate D-mannose <=> GDP-mannose + Dolichyl phosphate. GDP-mannose + Dolichyl phosphate <=> GDP + Dolichyl phosphate D-mannose (R01009, EC 2.4.1.83). Catalysed by dolichol-phosphate mannosyltransferase: MSMEI_3769.
D-Ribose <=> D-Ribose 5-phosphate. ATP + D-Ribose <=> ADP + D-Ribose 5-phosphate (R01051, EC 2.7.1.15). Catalysed by ribokinase: MSMEI_4473.
Butanal <=> Butanoyl-CoA. Butanal + CoA + NAD+ <=> Butanoyl-CoA + NADH + H+ (R01172, EC 1.2.1.10). Catalysed by acetaldehyde dehydrogenase / alcohol dehydrogenase: MSMEI_0269; acetaldehyde dehydrogenase: MSMEI_4051, mhpF.
O-Acetyl-L-homoserine <=> L-Homocysteine. O-Acetyl-L-homoserine + Hydrogen sulfide <=> L-Homocysteine + Acetate (R01287, EC 2.5.1.49). Catalysed by O-acetylhomoserine (thiol)-lyase: MSMEI_0232, metC.
5-Methylcytosine <=> Thymine. 5-Methylcytosine + H2O <=> Thymine + Ammonia (R01411, EC 3.5.4.1). Catalysed by cytosine/creatinine deaminase: MSMEI_4569.
D-Xylose <=> D-Xylulose (R01432, EC 5.3.1.5). Catalysed by xylose isomerase: MSMEI_5861.
Cob(I)alamin <=> Cobamide coenzyme. ATP + Cob(I)alamin <=> Triphosphate + Cobamide coenzyme (R01492, EC 2.5.1.17). Catalysed by cob(I)alamin adenosyltransferase: MSMEI_4806; cob(I)alamin adenosyltransferase: cobA.
Deoxycytidine <=> dCMP. dCMP + H2O <=> Deoxycytidine + Orthophosphate (R01664, EC 3.1.3.5). Catalysed by 5'-nucleotidase: MSMEI_2389; 5'/3'-nucleotidase: MSMEI_6639.
Pyridoxal <=> Pyridoxine. Pyridoxine + NADP+ <=> Pyridoxal + NADPH + H+ (R01708, EC 1.1.1.65). Catalysed by pyridoxine 4-dehydrogenase: MSMEI_2415, MSMEI_4567, MSMEI_6546, MSMEI_6615, MSMEI_6616.
Pyridoxal <=> Pyridoxamine. Pyridoxamine + H2O + Oxygen <=> Pyridoxal + Ammonia + Hydrogen peroxide (R01710, EC 1.4.3.5). Catalysed by pyridoxamine 5'-phosphate oxidase: pdxH.
Pyridoxal <=> Pyridoxine. Pyridoxine + Oxygen <=> Pyridoxal + Hydrogen peroxide (R01711, EC 1.4.3.5). Catalysed by pyridoxamine 5'-phosphate oxidase: pdxH.
(R)-S-Lactoylglutathione <=> (R)-Lactate. (R)-S-Lactoylglutathione + H2O <=> Glutathione + (R)-Lactate (R01736, EC 3.1.2.6). Catalysed by hydroxyacylglutathione hydrolase: MSMEI_2901.
O-Acetyl-L-homoserine <=> L-Homoserine. Acetyl-CoA + L-Homoserine <=> CoA + O-Acetyl-L-homoserine (R01776, EC 2.3.1.31). Catalysed by homoserine O-acetyltransferase/O-succinyltransferase: metX, MSMEI_6590.
O-Acetyl-L-homoserine <=> L-Homocysteine. O-Acetyl-L-homoserine + Thiosulfate + Thioredoxin + H+ <=> L-Homocysteine + Sulfite + Thioredoxin disulfide + Acetate (R02026). Catalysed by cystathionine gamma-synthase: metB; O-acetylhomoserine (thiol)-lyase: MSMEI_0232, metC.
Imidazole-4-acetaldehyde <=> Imidazole-4-acetate. Imidazole-4-acetaldehyde + NAD+ + H2O <=> Imidazole-4-acetate + NADH + H+ (R04065, EC 1.2.1.3). Catalysed by aldehyde dehydrogenase (NAD+): MSMEI_0302, MSMEI_0320, MSMEI_0442, aldA, MSMEI_2807, MSMEI_4675.
N-Methylhistamine <=> Methylimidazole acetaldehyde. N-Methylhistamine + H2O + Oxygen <=> Methylimidazole acetaldehyde + Ammonia + Hydrogen peroxide (R04674, EC 1.4.3.4). Catalysed by monoamine oxidase: aofH.
Mannitol <=> D-Mannitol 1-phosphate. D-Mannitol 1-phosphate + H2O <=> Mannitol + Orthophosphate (R02167, EC 3.1.3.22). Catalysed by mannitol-1-/sugar-/sorbitol-6-phosphatase: MSMEI_1667.
Nicotinamide-beta-riboside <=> Nicotinamide. Nicotinamide-beta-riboside + Orthophosphate <=> Nicotinamide + alpha-D-Ribose 1-phosphate (R02294, EC 2.4.2.1). Catalysed by purine-nucleoside phosphorylase: punA.
Nicotinamide-beta-riboside <=> Nicotinamide D-ribonucleotide. Nicotinamide D-ribonucleotide + H2O <=> Nicotinamide-beta-riboside + Orthophosphate (R02323, EC 3.1.3.5). Catalysed by 5'-nucleotidase: MSMEI_2389; 5'/3'-nucleotidase: MSMEI_6639.
Nicotinamide D-ribonucleotide <=> NAD+. NAD+ + H2O <=> AMP + Nicotinamide D-ribonucleotide (R00103, EC 3.6.1.22, 3.6.1.9). Catalysed by NAD+ diphosphatase: nudC; nucleoside triphosphate diphosphatase: MSMEI_5273.
Nicotinamide D-ribonucleotide <=> NAD+. ATP + Nicotinamide D-ribonucleotide <=> Diphosphate + NAD+ (R00137, EC 2.7.7.18). Catalysed by nicotinate-nucleotide adenylyltransferase: MSMEI_4469.
Nicotinamide D-ribonucleotide <=> Nicotinate D-ribonucleotide. Nicotinamide D-ribonucleotide + H2O <=> Nicotinate D-ribonucleotide + Ammonia (R02322, EC 3.5.1.42). Catalysed by nicotinamide-nucleotide amidase: MSMEI_2627.
Propane-1,2-diol <=> Propanal. Propane-1,2-diol <=> Propanal + H2O (R02376, EC 4.2.1.28). Catalysed by propanediol dehydratase large subunit: MSMEI_1510; propanediol dehydratase medium subunit: MSMEI_1511; propanediol dehydratase small subunit: MSMEI_1509.
L-Rhamnose <=> L-Rhamnulose (R02437, EC 5.3.1.14). Catalysed by L-rhamnose isomerase / sugar isomerase: MSMEI_0573.
L-Rhamnulose <=> L-Rhamnulose 1-phosphate. ATP + L-Rhamnulose <=> ADP + L-Rhamnulose 1-phosphate (R03014, EC 2.7.1.5). Catalysed by rhamnulokinase: MSMEI_0575.
Deoxycytidine <=> Deoxyuridine. Deoxycytidine + H2O <=> Deoxyuridine + Ammonia (R02485, EC 3.5.4.5). Catalysed by cytidine deaminase: cdd.
Deoxyuridine <=> dUMP. dUMP + H2O <=> Deoxyuridine + Orthophosphate (R02102, EC 3.1.3.5). Catalysed by 5'-nucleotidase: MSMEI_2389; 5'/3'-nucleotidase: MSMEI_6639.
Deoxyuridine <=> Uracil. Deoxyuridine + Orthophosphate <=> Uracil + 2-Deoxy-D-ribose 1-phosphate (R02484, EC 2.4.2.4, 2.4.2.1). Catalysed by thymidine phosphorylase: deoA; purine-nucleoside phosphorylase: punA.
(R)-S-Lactoylglutathione <=> Methylglyoxal. (R)-S-Lactoylglutathione <=> Glutathione + Methylglyoxal (R02530, EC 4.4.1.5). Catalysed by lactoylglutathione lyase: MSMEI_6447.
beta-D-Fructose 6-phosphate <=> alpha-D-Glucose 6-phosphate. alpha-D-Glucose 6-phosphate <=> beta-D-Fructose 6-phosphate (R02740, EC 5.3.1.9). Catalysed by glucose-6-phosphate isomerase: pgi.
2-Deoxy-D-ribose 5-phosphate <=> D-Glyceraldehyde 3-phosphate. 2-Deoxy-D-ribose 5-phosphate <=> D-Glyceraldehyde 3-phosphate + Acetaldehyde (R01066, EC 4.1.2.4). Catalysed by deoxyribose-phosphate aldolase: deoC (MSMEI_0900), deoC (MSMEI_3012).
2-Deoxy-D-ribose 5-phosphate <=> Deoxyribose. 2-Deoxy-D-ribose 5-phosphate + ADP <=> Deoxyribose + ATP (R02750, EC 2.7.1.15). Catalysed by ribokinase: MSMEI_4473.
3-Oxoacyl-[acyl-carrier protein] <=> (3R)-3-Hydroxyacyl-[acyl-carrier protein]. (3R)-3-Hydroxyacyl-[acyl-carrier protein] + NADP+ <=> 3-Oxoacyl-[acyl-carrier protein] + NADPH + H+ (R02767, EC 1.1.1.100). Catalysed by 3-oxoacyl-[acyl-carrier protein] reductase: MSMEI_0262, fabG4, MSMEI_0698, MSMEI_0763, MSMEI_1125, MSMEI_1984, fabG2, MSMEI_2476, MSMEI_3733, MSMEI_3957, MSMEI_4065, MSMEI_4071, MSMEI_4250, MSMEI_4711, MSMEI_4725, MSMEI_5157, MSMEI_5851.

Name of this pathway: Metabolic pathways - Mycolicibacterium smegmatis MC2 155
KEGG pathway msg01100
